Pathway: Chloroalkane and chloroalkene degradation - Flavobacterium sp. WV_118_3
KEGG pathway flr00625
Organism: Flavobacterium sp. WV_118_3 (Prokaryotes > Bacteria > Bacteroidota > Flavobacterium)
Derived from the reference map by orthology, which does not show that the pathway is active here.
Only part of this genome's gene assignments is listed here.
Class: Metabolism > Xenobiotics biodegradation and metabolism

Reactions:
trans-3-Chloro-2-propene-1-ol => trans-3-Chloroallyl aldehyde. trans-3-Chloro-2-propene-1-ol + NAD+ <=> trans-3-Chloroallyl aldehyde + NADH + H+ (R05233, EC 1.1.1.1). Catalysed by alcohol dehydrogenase, propanol-preferring: ABFU83_09355.
cis-3-Chloro-2-propene-1-ol => cis-3-Chloroallyl aldehyde. cis-3-Chloro-2-propene-1-ol + NAD+ <=> cis-3-Chloroallyl aldehyde + NADH + H+ (R05234, EC 1.1.1.1). Catalysed by alcohol dehydrogenase, propanol-preferring: ABFU83_09355.
